Dechloromonas_aromatica_RCB_SEED_model (elenagasl/regolith-fertilization-models): Retinol metabolism
Organism: Dechloromonas aromatica RCB
4 reactions and 3 genes.
The model file names no subsystems; reactions are grouped by the subsystem or pathway that their identifiers have in BiGG, VMH, KEGG or MetaCyc, so a group may be only a fragment of its pathway.

1. Palmitoyl-CoA:retinol O-acyltransferase, EC 2.3.1.76
   Palmitoyl-CoA + Retinol ⇌ CoA + Retinol palmitate  (cytosol_0)
   Genes: fig|159087.6.peg.2097 or fig|159087.6.peg.974

2. Acyl-CoA:retinol O-acyltransferase, EC 2.3.1.76
   Retinol + Acyl-CoA ⇌ CoA + H+ + Retinyl ester  (cytosol_0)
   Genes: fig|159087.6.peg.974 or fig|159087.6.peg.2097

3. Retinol:NAD+ oxidoreductase, EC 1.1.1.1, 1.1.1.105
   NAD + Retinol ⇌ NADH + H+ + Retinal  (cytosol_0)
   Genes: fig|159087.6.peg.1338

4. Palmitoyl-CoA:retinol O-acyltransferase, EC 2.3.1.76
   Palmitoyl-CoA + 11-cis-Retinol ⇌ CoA + 11-cis-Retinyl palmitate  (cytosol_0)
   Genes: fig|159087.6.peg.2097 or fig|159087.6.peg.974